filtered-Reactions.tbl (DriesClose/Validation-PaRMMoSaHN): ceramide and sphingolipid recycling and degradation (yeast)
Organism: an organism or community that the file does not name
25 reactions and 3 genes.

reaction | equation | compartment | EC | gene rule | PMID
rxn00196_c0: 2,5-dioxopentanoate:NADP+ 5-oxidoreductase | H2O + NADP + 2,5-Dioxopentanoate <-> 2 H+ + 2-Oxoglutarate + NADPH | cytosol | 1.2.1.3, 1.1.1.70 | BPNJPA_01710 or BPNJPA_01715 or BPNJPA_14555 | -
rxn00506_c0: Acetaldehyde:NAD+ oxidoreductase | H2O + NAD + Acetaldehyde -> 2 H+ + NADH + Acetate | cytosol | 1.2.1.3, 1.1.1.70 | BPNJPA_01710 or BPNJPA_01715 or BPNJPA_14555 | -
rxn00653_c0: 3-aminopropanal:NAD+ oxidoreductase | 2 H+ + NADH + beta-Alanine <-> H2O + NAD + 3-Aminopropanal | cytosol | 1.2.1.3, 1.1.1.70 | BPNJPA_01710 or BPNJPA_01715 or BPNJPA_14555 | -
rxn01286_c0: D-Glyceraldehyde:NAD+ oxidoreductase | H2O + NAD + D-Glyceraldehyde -> 2 H+ + NADH + Glycerate | cytosol | 1.2.1.3, 1.1.1.70 | BPNJPA_01710 or BPNJPA_01715 or BPNJPA_14555 | -
rxn01459_c0: 4-Aminobutyraldehyde:NAD+ oxidoreductase | H2O + NADP + 4-Aminobutanal -> 2 H+ + NADPH + GABA | cytosol | 1.2.1.3, 1.1.1.70 | BPNJPA_01710 or BPNJPA_01715 or BPNJPA_14555 | -
rxn01851_c0: 4-aminobutanal:NAD+ 1-oxidoreductase | H2O + NAD + 4-Aminobutanal -> 2 H+ + NADH + GABA | cytosol | 1.2.1.3, 1.1.1.70 | BPNJPA_01710 or BPNJPA_01715 or BPNJPA_14555 | -
rxn01937_c0: Indole-3-acetaldehyde:NAD+ oxidoreductase | H2O + NAD + Indoleacetaldehyde <-> 2 H+ + NADH + Indoleacetate | cytosol | 1.2.1.3, 1.1.1.70 | BPNJPA_01710 or BPNJPA_01715 or BPNJPA_14555 | -
rxn02106_c0: 2-Propyn-1-al:NAD+ oxidoreductase | H2O + NAD + 2-Propyn-1-al <-> 2 H+ + NADH + Propynoate | cytosol | 1.2.1.3, 1.1.1.70 | BPNJPA_01710 or BPNJPA_01715 or BPNJPA_14555 | -
rxn02122_c0: D-Glucuronolactone:NAD+ oxidoreductase | 2 H2O + NAD + Glucurone -> 3 H+ + NADH + D-Glucarate | cytosol | 1.2.1.3, 1.1.1.70 | BPNJPA_01710 or BPNJPA_01715 or BPNJPA_14555 | -
rxn02350_c0: 4-Trimethylammoniobutanal:NAD+ 1-oxidoreductase | H2O + NAD + 4-Trimethylammoniobutanal <-> 2 H+ + NADH + gamma-butyrobetaine | cytosol | 1.2.1.3, 1.1.1.70 | BPNJPA_01710 or BPNJPA_01715 or BPNJPA_14555 | -
rxn02364_c0: 3,4-Dihydroxyphenylacetaldehyde:NAD+ oxidoreductase | H2O + NAD + Protocatechuatealdehyde <-> 2 H+ + NADH + Homoprotocatechuate | cytosol | 1.2.1.3, 1.1.1.70 | BPNJPA_01710 or BPNJPA_01715 or BPNJPA_14555 | -
rxn02729_c0: (S)-Methylmalonate semialdehyde:NAD+ oxidoreductase | H2O + NAD + 3-Oxo-2-methylpropanoate <-> 2 H+ + NADH + Methylmalonate | cytosol | 1.2.1.3, 1.1.1.70 | BPNJPA_01710 or BPNJPA_01715 or BPNJPA_14555 | -
rxn02853_c0: Imidazole acetaldehyde:NAD+ oxidoreductase | H2O + NAD + Imidazole acetaldehyde <-> 2 H+ + NADH + 4-Imidazoleacetate | cytosol | 1.2.1.3, 1.1.1.70 | BPNJPA_01710 or BPNJPA_01715 or BPNJPA_14555 | -
rxn03106_c0: 3alpha,7alpha-Dihydroxy-5beta-cholestan-26-al:NAD+ oxidoreductase | H2O + NAD + 3alpha,7alpha-Dihydroxy-5beta-cholestan-26-al <-> 2 H+ + NADH + 3alpha,7alpha-Dihydroxy-5beta-cholestanate | cytosol | 1.2.1.3, 1.1.1.70 | BPNJPA_01710 or BPNJPA_01715 or BPNJPA_14555 | -
rxn03335_c0: 3,4-Dihydroxymandelaldehyde:NAD+ oxidoreductase | H2O + NAD + 3,4-Dihydroxymandelaldehyde <-> 2 H+ + NADH + Dihydroxymandelic acid | cytosol | 1.2.1.3, 1.1.1.70 | BPNJPA_01710 or BPNJPA_01715 or BPNJPA_14555 | -
rxn03343_c0: 3-Methoxy-4-hydroxyphenylglycolaldehyde:NAD+ oxidoreductase | H2O + NAD + 3-Methoxy-4-hydroxyphenylglycolaldehyde <-> 2 H+ + NADH + Vanillylmandelic acid | cytosol | 1.2.1.3, 1.1.1.70 | BPNJPA_01710 or BPNJPA_01715 or BPNJPA_14555 | -
rxn03354_c0: 5-Hydroxyindoleacetaldehyde:NAD+ oxidoreductase | H2O + NAD + 5-Hydroxyindoleacetaldehyde <-> 2 H+ + NADH + 5-Hydroxyindoleacetate | cytosol | 1.2.1.3, 1.1.1.70 | BPNJPA_01710 or BPNJPA_01715 or BPNJPA_14555 | -
rxn03423_c0: N4-Acetylaminobutanal:NAD+ oxidoreductase | H2O + NAD + N4-Acetylaminobutanal <-> 2 H+ + NADH + 4-Acetamidobutanoate | cytosol | 1.2.1.3, 1.1.1.70 | BPNJPA_01710 or BPNJPA_01715 or BPNJPA_14555 | -
rxn03598_c0: Chloroacetaldehyde:NAD+ oxidoreductase | H2O + NAD + 2-Chloroethanal <-> 2 H+ + NADH + Chloroacetic acid | cytosol | 1.2.1.3, 1.1.1.70 | BPNJPA_01710 or BPNJPA_01715 or BPNJPA_14555 | -
rxn04234_c0: Aldehyde:NAD+ oxidoreductase | H2O + NAD + Perillaldehyde <-> 2 H+ + NADH + Perillic acid | cytosol | 1.2.1.3, 1.1.1.70 | BPNJPA_01710 or BPNJPA_01715 or BPNJPA_14555 | -
rxn09975_c0: 1-octanal dehydrogenase (NAD+) | H2O + NAD + octanal <-> 2 H+ + NADH + octanoate | cytosol | 1.2.1.3, 1.1.1.70 | BPNJPA_01710 or BPNJPA_01715 or BPNJPA_14555 | -
rxn19124_c0: fatty aldehyde dehydrogenase | H2O + NAD + 1-Octanal <-> 2 H+ + NADH + octanoate | cytosol | 1.2.1.3, 1.1.1.70 | BPNJPA_01710 or BPNJPA_01715 or BPNJPA_14555 | -
rxn31363_c0: aldehyde dehydrogenase, putative / antiquitin, putative | H2O + NADP + Acetaldehyde -> 2 H+ + NADPH + Acetate | cytosol | 1.2.1.3, 1.1.1.70 | BPNJPA_01710 or BPNJPA_01715 or BPNJPA_14555 | -
rxn33160_c0: 3-Butyn-1-al:NAD+ oxidoreductase | H2O + NAD + 3-Butyn-1-al <-> 2 H+ + NADH + 3-Butynoate | cytosol | 1.2.1.3, 1.1.1.70 | BPNJPA_01710 or BPNJPA_01715 or BPNJPA_14555 | -
rxn38862_c0: ALDEHYDE DEHYDROGENASE | H2O + NAD + 2-Oxopropanal -> Pyruvate + 2 H+ + NADH | cytosol | 1.2.1.3, 1.1.1.70 | BPNJPA_01710 or BPNJPA_01715 or BPNJPA_14555 | -